GCA_003697165.2 (dienerlab/2026_strain_course): Entner-Doudoroff pathway III (semi-phosphorylative)
Organism: an organism or community that the file does not name
31 reactions and 13 genes.

reaction | equation | compartment | EC | gene rule | PMID
D-Glucose:NADP+ 1-oxidoreductase | D-Glucose + NADP <=> H+ + NADPH + D-Glucono-1,4-lactone | cytosol | 1.1.1.119, 1.1.1.360 | - | -
D-Glucose:NADP+ 1-oxidoreductase | beta-D-Glucose + NADP <=> H+ + NADPH + D-Glucono-1,4-lactone | cytosol | 1.1.1.119, 1.1.1.360 | - | -
D-Glucose:NADP+ 1-oxidoreductase | NADP + ALPHA-D-GLUCOSE <=> H+ + NADPH + D-Glucono-1,4-lactone | cytosol | 1.1.1.119, 1.1.1.360 | - | -
2-phospho-D-glycerate hydro-lyase (phosphoenolpyruvate-forming) | 2-Phospho-D-glycerate <=> H2O + Phosphoenolpyruvate | cytosol | 4.2.1.11 | CP033092_2_1026 | -
ATP:pyruvate 2-O-phosphotransferase | H+ + ADP + Phosphoenolpyruvate => Pyruvate + ATP | cytosol | 2.7.1.40 | CP033092_2_2039 or CP033092_2_2210 | -
2-dehydro-3-deoxy-D-galactonate-6-phosphate D-glyceraldehyde-3-phosphate-lyase (pyruvate-forming) | 2-Dehydro-3-deoxy-D-galactonate 6-phosphate <=> Pyruvate + Glyceraldehyde3-phosphate | cytosol | 4.1.2.55, 4.1.2.14 | CP033092_2_2044 | -
2-dehydro-3-deoxy-D-gluconate-6-phosphate D-glyceraldehyde-3-phosphate-lyase | 2-Keto-3-deoxy-6-phosphogluconate <=> Pyruvate + Glyceraldehyde3-phosphate | cytosol | 4.1.2.55, 4.1.2.14 | CP033092_2_2044 | -
D-4-Hydroxy-2-oxoglutarate glyoxylate-lyase | (2R)-2-hydroxy-4-oxopentanedioate <=> Pyruvate + Glyoxalate | cytosol | 4.1.2.55, 4.1.2.14 | CP033092_2_2044 | -
D-glyceraldehyde 3-phosphate:NADP+ oxidoreductase | H2O + NADP + Glyceraldehyde3-phosphate => 2 H+ + NADPH + 3-Phosphoglycerate | cytosol | 1.2.1.9 | CP033092_2_1142 or CP033092_2_2393 or CP033092_2_2416 or CP033092_2_3471 | -
2-Phospho-D-glycerate 2,3-phosphomutase | 2-Phospho-D-glycerate <=> 3-Phosphoglycerate | cytosol | 5.4.2.12 | CP033092_2_3106 or CP033092_2_92 | -
glyceraldehyde-3-phosphate dehydrogenase [NAD] | H2O + NAD + Glyceraldehyde3-phosphate => 2 H+ + NADH + 3-Phosphoglycerate | cytosol | 1.2.1.90 | - | -
GTP:pyruvate 2-O-phosphotransferase | H+ + Phosphoenolpyruvate + GDP => Pyruvate + GTP | cytosol | 2.7.1.40 | CP033092_2_2039 or CP033092_2_2210 | -
CTP:pyruvate 2-O-phosphotransferase | H+ + Phosphoenolpyruvate + CDP => Pyruvate + CTP | cytosol | 2.7.1.40 | CP033092_2_2039 or CP033092_2_2210 | -
UTP:pyruvate 2-O-phosphotransferase | H+ + UDP + Phosphoenolpyruvate => Pyruvate + UTP | cytosol | 2.7.1.40 | CP033092_2_2039 or CP033092_2_2210 | -
ITP:pyruvate 2-O-phosphotransferase | H+ + Phosphoenolpyruvate + IDP => Pyruvate + ITP | cytosol | 2.7.1.40 | CP033092_2_2039 or CP033092_2_2210 | -
dATP:pyruvate 2-O-phosphotransferase | H+ + Phosphoenolpyruvate + dADP => Pyruvate + dATP | cytosol | 2.7.1.40 | CP033092_2_2039 or CP033092_2_2210 | -
dGTP:pyruvate 2-O-phosphotransferase | H+ + Phosphoenolpyruvate + dGDP => Pyruvate + dGTP | cytosol | 2.7.1.40 | CP033092_2_2039 or CP033092_2_2210 | -
NTP:pyruvate O2-phosphotransferase | H+ + Phosphoenolpyruvate + NDP => Pyruvate + NTP | cytosol | 2.7.1.40 | CP033092_2_2039 or CP033092_2_2210 | -
beta-D-Glucose:NADP+ 1-oxoreductase | beta-D-Glucose + NADP <=> H+ + NADPH + Gluconolactone | cytosol | 1.1.1.119, 1.1.1.360 | - | -
D-Glucono-1,5-lactone lactonohydrolase | H2O + Gluconolactone => H+ + GLCN | cytosol | 3.1.1.17 | - | -
D-gluconate hydro-lyase (2-dehydro-3-deoxy-D-gluconate-forming) | GLCN => H2O + 2-keto-3-deoxygluconate | cytosol | 4.2.1.140, 4.2.1.39 | CP033092_2_2303 or CP033092_2_4323 | -
ATP:2-dehydro-3-deoxy-D-gluconate 6-phosphotransferase | ATP + 2-keto-3-deoxygluconate => H+ + ADP + 2-Keto-3-deoxy-6-phosphogluconate | cytosol | 2.7.1.178, 2.7.1.45 | CP033092_2_179 | -
ATP:2-dehydro-3-deoxy-D-gluconate 6-phosphotransferase | ATP + 2-keto-3-deoxygluconate => H+ + ADP + 2-Dehydro-3-deoxy-D-galactonate 6-phosphate | cytosol | 2.7.1.178, 2.7.1.45 | CP033092_2_179 | -
gluconolactonase | H2O [cytosol] + Gluconolactone [cytosol] => GLCN [cytosol] + H+ [extracellular space] | several | 3.1.1.17 | - | -
D-glucose:NADP+ 1-oxidoreductase | NADP + ALPHA-D-GLUCOSE <=> H+ + NADPH + Gluconolactone | cytosol | 1.1.1.119, 1.1.1.360 | - | -
L-Arabinono-1,5-lactone lactonohydrolase | H2O + L-Arabinono-1,5-lactone => H+ + L-Arabinonate | cytosol | 3.1.1.17 | - | -
L-Gulono-1,4-lactone lactonohydrolase | H2O + L-Gulonolactone <=> H+ + Gulonate | cytosol | 3.1.1.17 | - | -
epsilon-Caprolactone lactonohydrolase | H2O + 2-Oxepanone => H+ + 6-Hydroxyhexanoate | cytosol | 3.1.1.17 | - | -
3-Phospho-D-erythronate hydro-lyase | 3-Phospho-D-erythronate <=> H2O + Phosphoenol-4-deoxy-3-tetrulosonate | cytosol | 4.2.1.11 | CP033092_2_1026 | -
L-Dehydroascorbate lactonohydrolase | H2O + Dehydroascorbate => 2,3-Dioxo-L-gulonate | cytosol | 3.1.1.17 | - | -
D-glucose:NADP+ 1-oxidoreductase | D-Glucose + NADP => H+ + NADPH + Gluconolactone | cytosol | 1.1.1.119, 1.1.1.360 | - | -